E. coli iJR904 (bioasp/meneco-pp): Glyoxylate Metabolism
Organism: an organism or community that the file does not name
3 reactions.
The model file names no subsystems; reactions are grouped by the subsystem or pathway that their identifiers have in BiGG, VMH, KEGG or MetaCyc, so a group may be only a fragment of its pathway.

1. Glyoxalate carboligase (GLXCL), EC 4.1.1.47
   2 Glyoxylate + H+ -> CO2 + 2-Hydroxy-3-oxopropanoate  (cytosol)

2. Glycerate kinase (GLYCK), EC 2.7.1.31
   ATP C10H12N5O13P3 + (R)-Glycerate -> ADP C10H12N5O10P2 + H+ + 3-Phospho-D-glycerate  (cytosol)

3. Glycolate dehydrogenase (NADP) (GLYCLTDy), EC 1.1.1.79
   Glyoxylate + H+ + NADPH -> NADP+ + Glycolate C2H3O3  (cytosol)